Pathway: Other glycan degradation - Paenarthrobacter sp. R1
KEGG pathway phrz00511
Organism: Paenarthrobacter sp. R1 (Prokaryotes > Bacteria > Actinomycetota > Paenarthrobacter)
Projected from a reference pathway through KEGG orthologs, so not all of it need apply to this organism.
Only part of this genome's gene assignments is listed here.
Class: Metabolism > Glycan biosynthesis and metabolism

## Genes
* QN084_07480: sialidase family protein [K01186; EC 3.2.1.18]
* QN084_14490: exo-alpha-sialidase [K01186; EC 3.2.1.18]
* QN084_05010: glycoside hydrolase family 2 TIM barrel-domain containing protein [K01190; EC 3.2.1.23]
* QN084_22955: glycoside hydrolase family 2 TIM barrel-domain containing protein [K01190; EC 3.2.1.23]
* QN084_16680: glycoside hydrolase family 38 C-terminal domain-containing protein [K01191; EC 3.2.1.24]
* QN084_16105: beta-N-acetylhexosaminidase [K12373; EC 3.2.1.52]
